A KEGG organism pathway
Organism: Listeria ivanovii subsp. ivanovii WSLC 3010 (Prokaryotes > Bacteria > Bacilli > Listeria)
Genes are placed on KEGG's reference pathway by orthology. The organism may not use every step.

Reaction sequence 1
Step 1: beta-D-Glucose 6-phosphate => D-Glucono-1,5-lactone 6-phosphate. beta-D-Glucose 6-phosphate + NADP+ <=> D-Glucono-1,5-lactone 6-phosphate + NADPH + H+ (R02736, EC 1.1.1.363, 1.1.1.49). Catalysed by glucose-6-phosphate 1-dehydrogenase: JL52_10310. Alternatively: beta-D-Glucose 6-phosphate + NAD+ <=> D-Glucono-1,5-lactone 6-phosphate + NADH + H+ (R10907, EC 1.1.1.363). Catalysed by glucose-6-phosphate 1-dehydrogenase: JL52_10310.
Step 2: D-Glucono-1,5-lactone 6-phosphate => 6-Phospho-D-gluconate. D-Glucono-1,5-lactone 6-phosphate + H2O <=> 6-Phospho-D-gluconate (R02035, EC 3.1.1.31). Catalysed by 6-phosphogluconolactonase: JL52_02705.
Step 3: 6-Phospho-D-gluconate => D-Ribulose 5-phosphate. 6-Phospho-D-gluconate + NADP+ <=> D-Ribulose 5-phosphate + CO2 + NADPH + H+ (R01528, EC 1.1.1.44). Catalysed by 6-phosphogluconate dehydrogenase: JL52_06990. Alternatively: 6-Phospho-D-gluconate + NAD+ <=> D-Ribulose 5-phosphate + CO2 + NADH + H+ (R10221, EC 1.1.1.343). Catalysed by 6-phosphogluconate dehydrogenase: JL52_06990.
Step 4: D-Ribulose 5-phosphate <=> D-Xylulose 5-phosphate (R01529, EC 5.1.3.1). Catalysed by ribulose-phosphate 3-epimerase: JL52_02350, JL52_02380, JL52_03660, JL52_09480, JL52_13600, JL52_13610.
Step 5: From the product of step 3: D-Ribulose 5-phosphate <=> D-Ribose 5-phosphate. D-Ribose 5-phosphate <=> D-Ribulose 5-phosphate (R01056, EC 5.3.1.6). Catalysed by ribose 5-phosphate isomerase A: JL52_04935; ribose 5-phosphate isomerase B: JL52_02345, JL52_03665, JL52_13615, JL52_13675.
Step 6: D-Ribose 5-phosphate + D-Xylulose 5-phosphate <=> Sedoheptulose 7-phosphate + D-Glyceraldehyde 3-phosphate. Sedoheptulose 7-phosphate + D-Glyceraldehyde 3-phosphate <=> D-Ribose 5-phosphate + D-Xylulose 5-phosphate (R01641, EC 2.2.1.1). Catalysed by transketolase: JL52_05210, JL52_05215, JL52_06635, JL52_13605.
Step 7: Sedoheptulose 7-phosphate + D-Glyceraldehyde 3-phosphate <=> D-Erythrose 4-phosphate + D-Fructose 6-phosphate (R08575, EC 2.2.1.2). Catalysed by transaldolase: JL52_14180.
Step 8: D-Erythrose 4-phosphate + D-Xylulose 5-phosphate <=> D-Fructose 6-phosphate + D-Glyceraldehyde 3-phosphate. D-Fructose 6-phosphate + D-Glyceraldehyde 3-phosphate <=> D-Erythrose 4-phosphate + D-Xylulose 5-phosphate (R01067, EC 2.2.1.1). Catalysed by transketolase: JL52_05210, JL52_05215, JL52_06635, JL52_13605.
Step 9: D-Fructose 6-phosphate <=> alpha-D-Glucose 6-phosphate. alpha-D-Glucose 6-phosphate <=> D-Fructose 6-phosphate (R13199, EC 5.3.1.9). Catalysed by glucose-6-phosphate isomerase: JL52_12045.
Step 10: alpha-D-Glucose 6-phosphate <=> beta-D-Glucose 6-phosphate (R02739, EC 5.3.1.9). Catalysed by glucose-6-phosphate isomerase: JL52_12045.

Reaction sequence 2 (genes listed for only part of it)
Step 1: D-Ribulose 5-phosphate + Formaldehyde <=> D-arabino-Hex-3-ulose 6-phosphate. Reaction R05338. No gene is listed for this step.
Step 2: D-arabino-Hex-3-ulose 6-phosphate <=> D-Fructose 6-phosphate. Reaction R05339. No gene is listed for this step.
Step 3: D-Fructose 6-phosphate => D-Fructose 1,6-bisphosphate. ATP + D-Fructose 6-phosphate <=> ADP + D-Fructose 1,6-bisphosphate (R00756, EC 2.7.1.11). Catalysed by 6-phosphofructokinase 1: JL52_08000.
Step 4: D-Fructose 1,6-bisphosphate <=> D-Glyceraldehyde 3-phosphate. D-Fructose 1,6-bisphosphate <=> Glycerone phosphate + D-Glyceraldehyde 3-phosphate (R01068, EC 4.1.2.13). Catalysed by fructose-bisphosphate aldolase, class II: JL52_01800, JL52_11175, JL52_11180.

Further reactions
- D-Ribose 5-phosphate <=> 5-Phospho-alpha-D-ribose 1-diphosphate. ATP + D-Ribose 5-phosphate <=> AMP + 5-Phospho-alpha-D-ribose 1-diphosphate (R01049, EC 2.7.6.1). Catalysed by ribose-phosphate pyrophosphokinase: JL52_01110, JL52_02400.
- D-Fructose 1,6-bisphosphate => D-Fructose 6-phosphate. D-Fructose 1,6-bisphosphate + H2O <=> D-Fructose 6-phosphate + Orthophosphate (R00762, EC 3.1.3.11). Catalysed by fructose-1,6-bisphosphatase III: JL52_04135.
- alpha-D-Glucose 6-phosphate <=> beta-D-Fructose 6-phosphate (R02740, EC 5.3.1.9). Catalysed by glucose-6-phosphate isomerase: JL52_12045.
- D-Gluconic acid => 6-Phospho-D-gluconate. ATP + D-Gluconic acid <=> ADP + 6-Phospho-D-gluconate (R01737, EC 2.7.1.12). Catalysed by gluconokinase: JL52_14040.
- D-Ribose <=> D-Ribose 5-phosphate. ATP + D-Ribose <=> ADP + D-Ribose 5-phosphate (R01051, EC 2.7.1.15). Catalysed by ribokinase: JL52_00015.
- alpha-D-Ribose 1-phosphate <=> D-Ribose 5-phosphate (R01057, EC 5.4.2.2, 5.4.2.7). Catalysed by phosphoglucomutase: JL52_12570; phosphopentomutase: JL52_10185.
- 2-Deoxy-D-ribose 1-phosphate <=> 2-Deoxy-D-ribose 5-phosphate (R02749, EC 5.4.2.7). Catalysed by phosphopentomutase: JL52_10185.
- 2-Deoxy-D-ribose 5-phosphate <=> D-Glyceraldehyde 3-phosphate. 2-Deoxy-D-ribose 5-phosphate <=> D-Glyceraldehyde 3-phosphate + Acetaldehyde (R01066, EC 4.1.2.4). Catalysed by deoxyribose-phosphate aldolase: JL52_10395.
- Deoxyribose <=> 2-Deoxy-D-ribose 5-phosphate. 2-Deoxy-D-ribose 5-phosphate + ADP <=> Deoxyribose + ATP (R02750, EC 2.7.1.15). Catalysed by ribokinase: JL52_00015.

Compounds on the reference map, across all species
Pyruvate; D-Glucose; D-Fructose 6-phosphate; D-Ribose 5-phosphate; D-Glyceraldehyde 3-phosphate; 5-Phospho-alpha-D-ribose 1-diphosphate; D-Ribose; 3-Phospho-D-glycerate; D-Glucono-1,5-lactone; D-Ribulose 5-phosphate; 2-Dehydro-3-deoxy-D-gluconate; beta-D-Glucose; D-Xylulose 5-phosphate; D-Gluconic acid; D-Glycerate; D-Erythrose 4-phosphate; 6-Phospho-D-gluconate; D-Fructose 1,6-bisphosphate; D-Glyceraldehyde; alpha-D-Ribose 1-phosphate; 2-Phospho-D-glycerate; alpha-D-Glucose 6-phosphate; 2-Deoxy-D-ribose 1-phosphate; 2-Deoxy-D-ribose 5-phosphate; D-Ribose 1,5-bisphosphate; beta-D-Glucose 6-phosphate; D-Ribulose 1,5-bisphosphate; 6-Phospho-2-dehydro-D-gluconate; D-Glucono-1,5-lactone 6-phosphate; Deoxyribose; Sedoheptulose; 2-Amino-2-deoxy-D-gluconate; 2-Dehydro-3-deoxy-6-phospho-D-gluconate; Sedoheptulose 7-phosphate; D-arabino-Hex-3-ulose 6-phosphate; 2-Keto-D-gluconic acid; D-Glucosaminate-6-phosphate

The pathway described above: Pentose phosphate pathway - Listeria ivanovii subsp. ivanovii WSLC 3010
KEGG pathway lii00030
Class: Metabolism > Carbohydrate metabolism

The pentose phosphate pathway is a process of glucose turnover that produces NADPH as reducing equivalents and pentoses as essential parts of nucleotides. There are two different phases in the pathway. One is irreversible oxidative phase in which glucose-6P is converted to ribulose-5P by oxidative decarboxylation, and NADPH is generated. The other is reversible non-oxidative phase in which phosphorylated sugars are interconverted to generate xylulose-5P, ribulose-5P, and ribose-5P. Phosphoribosyl pyrophosphate (PRPP) formed from ribose-5P is an activated compound used in the biosynthesis of histidine and purine/pyrimidine nucleotides. This pathway map also shows the Entner-Doudoroff pathway where 6-P-gluconate is dehydrated and then cleaved into pyruvate and glyceraldehyde-3P.

Modules complete in this genome
- Pentose phosphate pathway (Pentose phosphate cycle) (M00004)
- PRPP biosynthesis, ribose-5P => PRPP (M00005)
- Pentose phosphate pathway, oxidative phase, glucose-6P => ribulose-5P (M00006)
- Pentose phosphate pathway, non-oxidative phase, fructose-6P => ribose-5P (M00007)

Related pathways
- Glycolysis / Gluconeogenesis; Pentose and glucuronate interconversions; Galactose metabolism; Purine metabolism; Pyrimidine metabolism; Histidine metabolism; Glyoxylate and dicarboxylate metabolism; Vitamin B6 metabolism
